Starch and sucrose metabolism in Bacillus mycoides VDM022
Subsystem of AGORA2 Bacillus mycoides VDM022, a genome-scale metabolic model of Bacillus mycoides VDM022, version 2.01. It holds 24 reactions and 22 genes.

1. Alpha-Amylase, Extracellular (Strch1 -> Strch2) (AMY1e)
   8 Water + starch, structure 1 (1,6-{7[1,4-Glc], 4[1,4-Glc]}) → 8 D-glucose + starch, structure 2 (1,6-{2[1,4-Glc], [1,4-Glc]})  (extracellular space)

2. Oligo-1, 6-Glucosidase (Strch2 ->Strch3), Extracellular (O16G2e)
   Water + starch, structure 2 (1,6-{2[1,4-Glc], [1,4-Glc]}) → D-glucose + Maltose  (extracellular space)

3. Alpha-Amylase, Extracellular (Glygn2 -> Glygn4) (AMY2e)
   glycogen, structure 2 (glycogenin-1,6-{7[1,4-Glc], 4[1,4-Glc]}) + 8 Water → 8 D-glucose + glycogen, structure 4 (glycogenin-1,6-{2[1,4-Glc], [1,4-Glc]})  (extracellular space)

4. Oligo-1, 6-Glucosidase (Glygn4 -> Glygn5), Extracellular (O16G1e)
   glycogen, structure 4 (glycogenin-1,6-{2[1,4-Glc], [1,4-Glc]}) + Water → D-glucose + glycogen, structure 5 (glycogenin-2[1,4-Glc])  (extracellular space)

5. Glucoamylase, Extracellular (Glygn5 -> Malt) (GAMYe)
   glycogen, structure 5 (glycogenin-2[1,4-Glc]) + Water → Tyr-194 of apo-glycogenin protein (primer for glycogen synthesis) + Maltose  (extracellular space)

6. 1,4-beta-D-Glucan glucohydrolase (BGLA), EC 3.2.1.21
   cellobiose + Water → 2 D-glucose  (cytosol)
   Genes: IKM_RS08980

7. beta-glucosidase (methyl-alpha-D-glucoside) (MADGBG), EC 3.2.1.21
   Water + alpha-Methyl-D-glucoside ⇌ D-glucose + methanol  (cytosol)
   Genes: IKM_RS08980

8. beta-glucosidase (MBDGBG), EC 3.2.1.21
   Water + beta-Methylglucoside ⇌ D-glucose + methanol  (cytosol)
   Genes: IKM_RS08980

9. Sucrose:sucrose 1F-beta-D-fructosyltransferase (S1FBFRCTSLT)
   2 Sucrose ⇌ 1F-beta-D-Fructosylsucrose + D-glucose  (cytosol)
   Genes: IKM_RS24645 or WP_002015597.1 or WP_002169184.1 or IKM_RS04365

10. Maltodextrin glucosidase (dextrin) (DEXTRINASE), EC 3.2.1.20
   Dextrin + 5 Water → 6 D-glucose  (cytosol)
   Genes: WP_002185029.1 or WP_002186833.1 or IKM_RS07700

11. glycogen synthase (ADPGlc) (GLCS1), EC 2.4.1.21
   ADP alpha-D-glucoside(2-) → ADP + Glycogen + proton  (cytosol)
   Genes: IKM_RS03425

12. glycogen phosphorylase (GLCP)
   Glycogen + hydrogenphosphate → D-Glucose 1-phosphate  (cytosol)
   Genes: WP_002184759.1 or IKM_RS03430

13. 3 phospho D glyceroyl phosphate alpha D glucose 1 phosphate 6 phosphotransferase (G16BPSi)
   3-Phospho-D-glyceroyl phosphate + D-Glucose 1-phosphate → 3-Phospho-D-glycerate + Alpha-D-Glucose 1,6-bisphosphate  (cytosol)
   Genes: IKM_RS04820

14. Glucose-1-phosphate cytidylyltransferase (EC 2.7.7.33) (G1PCT)
   CTP + D-Glucose 1-phosphate + proton ⇌ CDPglucose + Diphosphate  (cytosol)
   Genes: WP_002014025.1 or IKM_RS10820

15. D Glucose 1 phosphate D glucose 1 phosphate 6 phosphotransferase irreversible (G1PPTi)
   2 D-Glucose 1-phosphate + proton → Alpha-D-Glucose 1,6-bisphosphate + D-glucose  (cytosol)
   Genes: WP_002129637.1

16. Isomaltose 6-alpha-D-glucanohydrolase (ISOMALT), EC 3.2.1.10
   Water + Isomaltose, Brachiose → 2 D-glucose  (cytosol)
   Genes: WP_002186833.1 or IKM_RS07700 or WP_002185029.1

17. Maltodextrin glucosidase (maltoheptaose) (MLTG5), EC 3.2.1.1
   Water + maltoheptaose → D-glucose + Maltohexaose  (cytosol)
   Genes: WP_002185029.1 or IKM_RS07700 or WP_002186833.1

18. Maltodextrin glucosidase (maltohexaose) (MLTG4), EC 3.2.1.1
   Water + Maltohexaose → D-glucose + maltopentaose  (cytosol)
   Genes: WP_002185029.1 or WP_002186833.1 or IKM_RS07700

19. Maltodextrin glucosidase (maltopentaose) (MLTG3), EC 3.2.1.1
   Water + maltopentaose → D-glucose + Maltotetraose  (cytosol)
   Genes: IKM_RS07700 or WP_002186833.1 or WP_002185029.1

20. Maltodextrin glucosidase (maltotetraose) (MLTG2), EC 3.2.1.1
   Water + Maltotetraose → D-glucose + maltotriose  (cytosol)
   Genes: IKM_RS07700 or WP_002186833.1 or WP_002185029.1

21. Maltodextrin Glucosidase (Maltotriose) (MLTG1), EC 3.2.1.20
   Water + maltotriose → D-glucose + Maltose  (cytosol)
   Genes: IKM_RS07700 or WP_002186833.1 or WP_002185029.1

22. Alpha-Glucosidase (MALT), EC 3.2.1.20
   Water + Maltose → 2 D-glucose  (cytosol)
   Genes: (WP_002185029.1 or IKM_RS07700 or WP_002186833.1) or IKM_RS23700

23. maltose O-acetyltransferase (MALTATr), EC 2.3.1.79
   Acetyl-CoA + Maltose ⇌ Acetyl-maltose + Coenzyme A  (cytosol)
   Genes: (WP_002033363.1 or WP_002129424.1 or IKM_RS10945 or IKM_RS04515) or IKM_RS14740

24. trehalose-6-phosphate hydrolase (TRE6PH), EC 3.2.1.93
   Water + alpha,alpha-Trehalose 6-phosphate → D-Glucose 6-phosphate + D-glucose  (cytosol)
   Genes: IKM_RS24810

Genes: IKM_RS08980, WP_002185029.1, WP_002186833.1, IKM_RS07700, IKM_RS04820, WP_002014025.1, IKM_RS10820, WP_002129637.1, WP_002184759.1, IKM_RS03430, IKM_RS03425, IKM_RS23700, WP_002033363.1, WP_002129424.1, IKM_RS10945, IKM_RS04515, IKM_RS14740, IKM_RS24645, WP_002015597.1, WP_002169184.1, IKM_RS04365, IKM_RS24810